One subsystem of Lactobacillus plantarum strain FlyG9.2.5 (Tjmoutinho/Lactobacillus), a genome-scale metabolic model of Lactiplantibacillus plantarum: 3 reactions and 1 gene.
The model file names no subsystems; reactions are grouped by the subsystem or pathway that their identifiers have in BiGG, VMH, KEGG or MetaCyc, so a group may be only a fragment of its pathway.

1. rxn07875, EC 1.2.1.-, 1.2.1.86
   H2O + NAD + Geranial <-> NADH + 2 H+ + Geranic acid  (cytosol)
   Genes: 1590_._611_._peg_._2135

2. rxn07876, EC 1.2.1.-
   H2O + NAD + (R)-(+)-Citronellal <-> NADH + 2 H+ + Citronellate  (cytosol)
   Genes: 1590_._611_._peg_._2135

3. rxn07885, EC 1.2.1.-
   H2O + NAD + (S)-(-)-Citronellal <-> NADH + 2 H+ + Citronellate  (cytosol)
   Genes: 1590_._611_._peg_._2135

Subsystem: Geraniol degradation